ecModel (SysBioChalmers/EnzymeConstrained_humanModels), a genome-scale metabolic model of Homo sapiens: subsystems with one or two reactions

1. HMR 3056
   10 CoA + 10 H2O + 10 NAD+ + 10 O2 + tricosanoyl-CoA => 10 acetyl-CoA + 10 H+ + 10 H2O2 + 10 NADH + propanoyl-CoA  (peroxisome)
Subsystem: Beta oxidation of odd-chain fatty acids (peroxisomal)

1. (No1)
   H+ [cytosol] + heptadecanoyl-CoA [cytosol] + NADPH [cytosol] + O2 [cytosol] + 0.00079365 prot_O00767 [extracellular] => (10Z)-heptadecenoyl-CoA [cytosol] + 2 H2O [cytosol] + NADP+ [cytosol]
   Genes: SCD
2. (No1)
   H+ [cytosol] + heptadecanoyl-CoA [cytosol] + NADPH [cytosol] + O2 [cytosol] + 0.00079365 prot_O00767 [extracellular] => 9-heptadecenoyl-CoA [cytosol] + 2 H2O [cytosol] + NADP+ [cytosol]
   Genes: SCD
Subsystem: Fatty acid desaturation (odd-chain)

1. Protoporphyrinogen Oxidase, Mitochondrial (No1)
   3 O2 [mitochondria] + 2 protoporphyrinogen IX [mitochondria] + 0.011111 prot_P50336 [extracellular] => 6 H2O [mitochondria] + 2 protoporphyrin [mitochondria]
   Genes: PPOX
2. Ferrochelatase, Mitochondrial (No1)
   Fe2+ [mitochondria] + protoporphyrin [mitochondria] + 0.0027778 prot_P22830 [extracellular] => 2 H+ [mitochondria] + heme [mitochondria]
   Genes: FECH
Subsystem: Heme synthesis

1. Lipase (No1)
   1-acylglycerol-3P-LD-TG1 pool [cytosol] + H2O [cytosol] + 0.00024582 prot_Q99685 [extracellular] => glycerol [cytosol] + H+ [cytosol] + R Total 2 Position [cytosol]
   Genes: MGLL
Subsystem: Triacylglycerol synthesis

1. Phenylalanine Transaminase, Mitochondrial (No1)
   AKG [mitochondria] + phenylalanine [mitochondria] + 6.3131e-07 prot_P00505 [extracellular] => glutamate [mitochondria] + phenylpyruvate [mitochondria]
   Genes: GOT2
2. Phenylalanine Transaminase, Mitochondrial (reversible) (No1)
   glutamate [mitochondria] + phenylpyruvate [mitochondria] + 2.5253e-06 prot_P00505 [extracellular] => AKG [mitochondria] + phenylalanine [mitochondria]
   Genes: GOT2
Subsystem: Phenylalanine metabolism

1. Phosphopantothenate-Cysteine Ligase (No1)
   ATP [cytosol] + cysteine [cytosol] + D-4-phosphopantothenate [cytosol] + 0.00049603 prot_Q9HAB8 [extracellular] => (R)-4-phosphopantothenoyl-cysteine [cytosol] + AMP [cytosol] + H+ [cytosol] + PPi [cytosol]
   Genes: PPCS
Subsystem: CoA synthesis